One subsystem of Oleispira_sp_MAG_01_testmultiplegenomes (TheMEMOLab/SalmonMicrobialGenomeAtlas_SMGA), a genome-scale metabolic model of an organism or community that the file does not name: 3 reactions and 1 gene.
The model file names no subsystems; reactions are grouped by the subsystem or pathway that their identifiers have in BiGG, VMH, KEGG or MetaCyc, so a group may be only a fragment of its pathway.

1. glutamate racemase, EC 5.1.1.3
   L-Glutamate ⇌ D-Glutamate  (cytosol)
   Genes: Oleispira_sp._MAG_01__testmultiplegenomes.RAST.CDS.2367

2. UDP N acetylmuramoyl L alanine D glutamate ligaseADP forming, EC 6.3.2.9
   ATP + D-Glutamate + UDP-N-acetylmuramoyl-L-alanine → H+ + ADP + Phosphate + UDP-N-acetylmuramoyl-L-alanyl-D-glutamate  (cytosol)
   Genes: unknown gene

3. UDP N acetylmuramate L alanine ligase ADP forming, EC 6.3.2.8
   ATP + L-Alanine + UDP-N-acetylmuramate → H+ + ADP + Phosphate + UDP-N-acetylmuramoyl-L-alanine  (cytosol)
   Genes: unknown gene

Subsystem: D-Glutamine and D-glutamate metabolism